Membrane Lipid Metabolism in an organism or community that the file does not name
Subsystem of iECSE_1348 (pascalaldo/bigg_models_data), a genome-scale metabolic model of an organism or community that the file does not name. It holds 49 reactions and 14 genes.
The model file names no subsystems; reactions are grouped by the subsystem or pathway that their identifiers have in BiGG, VMH, KEGG or MetaCyc, so a group may be only a fragment of its pathway.

1. acyl-CoA dehydrogenase (butanoyl-CoA), EC 1.3.3.6, 1.3.8.1, 1.3.8.7
   Butanoyl-CoA + FAD <=> Crotonoyl-CoA + FADH2  (cytosol)
   Genes: ECSE_0242

2. 3-hydroxyacyl-CoA dehydratase (3-hydroxybutanoyl-CoA), EC 4.2.1.150, 4.2.1.17, 4.2.1.55
   (S)-3-Hydroxybutanoyl-CoA <=> Crotonoyl-CoA + H2O  (cytosol)
   Genes: ECSE_4132 or ECSE_2650

3. acyl-CoA dehydrogenase (hexanoyl-CoA), EC 1.3.99.3
   FAD + Hexanoyl-CoA (n-C6:0CoA) <=> FADH2 + trans-Hex-2-enoyl-CoA  (cytosol)
   Genes: ECSE_0242

4. 3-hydroxyacyl-CoA dehydratase (3-hydroxyhexanoyl-CoA), EC 4.2.1.17, 4.2.1.74
   (S)-3-Hydroxyhexanoyl-CoA <=> H2O + trans-Hex-2-enoyl-CoA  (cytosol)
   Genes: ECSE_4132 or ECSE_2650

5. acyl-CoA dehydrogenase (octanoyl-CoA), EC 1.3.3.6, 1.3.8.7, 1.3.8.8
   FAD + Octanoyl-CoA (n-C8:0CoA) <=> FADH2 + trans-Oct-2-enoyl-CoA  (cytosol)
   Genes: ECSE_0242

6. 3-hydroxyacyl-CoA dehydratase (3-hydroxyoctanoyl-CoA), EC 4.2.1.17, 4.2.1.74
   (S)-3-Hydroxyoctanoyl-CoA <=> H2O + trans-Oct-2-enoyl-CoA  (cytosol)
   Genes: ECSE_4132 or ECSE_2650

7. acyl-CoA dehydrogenase (decanoyl-CoA), EC 1.3.99.3
   Decanoyl-CoA (n-C10:0CoA) + FAD <=> trans-Dec-2-enoyl-CoA + FADH2  (cytosol)
   Genes: ECSE_0242

8. 3-hydroxyacyl-CoA dehydratase (3-hydroxydecanoyl-CoA), EC 4.2.1.17, 4.2.1.74
   (S)-3-Hydroxydecanoyl-CoA <=> trans-Dec-2-enoyl-CoA + H2O  (cytosol)
   Genes: ECSE_4132 or ECSE_2650

9. acyl-CoA dehydrogenase (dodecanoyl-CoA), EC 1.3.3.6, 1.3.8.7, 1.3.8.8
   Dodecanoyl-CoA (n-C12:0CoA) + FAD <=> trans-Dodec-2-enoyl-CoA + FADH2  (cytosol)
   Genes: ECSE_0242

10. 3-hydroxyacyl-CoA dehydratase (3-hydroxydodecanoyl-CoA), EC 4.2.1.17, 4.2.1.74
   (S)-3-Hydroxydodecanoyl-CoA <=> trans-Dodec-2-enoyl-CoA + H2O  (cytosol)
   Genes: ECSE_4132 or ECSE_2650

11. acyl-CoA dehydrogenase (tetradecanoyl-CoA), EC 1.3.3.6, 1.3.8.7, 1.3.8.8
   FAD + Tetradecanoyl-CoA (n-C14:0CoA) <=> FADH2 + trans-Tetradec-2-enoyl-CoA  (cytosol)
   Genes: ECSE_0242

12. 3-cis-2-trans-enoyl-CoA isomerase, EC 5.3.3.8
   Tetradecenoyl-CoA (n-C14:1CoA) <=> trans-Tetradec-2-enoyl-CoA  (cytosol)
   Genes: ECSE_4132

13. 3-hydroxyacyl-CoA dehydratase (3-hydroxytetradecanoyl-CoA), EC 4.2.1.17, 4.2.1.74
   (S)-3-Hydroxytetradecanoyl-CoA <=> H2O + trans-Tetradec-2-enoyl-CoA  (cytosol)
   Genes: ECSE_4132 or ECSE_2650

14. acyl-CoA dehydrogenase (octadecanoyl-CoA)
   FAD + Stearoyl-CoA (n-C18:0CoA) <=> FADH2 + trans-Octadec-2-enoyl-CoA  (cytosol)
   Genes: ECSE_0242

15. 3-cis-2-trans-enoyl-CoA isomerase, EC 5.3.3.8
   Octadecenoyl-CoA (n-C18:1CoA) <=> trans-Octadec-2-enoyl-CoA  (cytosol)
   Genes: ECSE_4132

16. 3-hydroxyacyl-CoA dehydratase (3-hydroxyoctadecanoyl-CoA), EC 4.2.1.134, 4.2.1.17
   (S)-3-Hydroxyoctadecanoyl-CoA <=> H2O + trans-Octadec-2-enoyl-CoA  (cytosol)
   Genes: ECSE_4132 or ECSE_2650

17. 3-cis-2-trans-enoyl-CoA isomerase, EC 5.3.3.8
   Hexadecenoyl-CoA (n-C16:1CoA) <=> trans-Hexadec-2-enoyl-CoA  (cytosol)
   Genes: ECSE_4132

18. acyl-CoA dehydrogenase (hexadecanoyl-CoA), EC 1.3.3.6, 1.3.8.7, 1.3.8.8
   FAD + Palmitoyl-CoA (n-C16:0CoA) <=> FADH2 + trans-Hexadec-2-enoyl-CoA  (cytosol)
   Genes: ECSE_0242

19. 3-hydroxyacyl-CoA dehydratase (3-hydroxyhexadecanoyl-CoA), EC 4.2.1.17, 4.2.1.74
   (S)-3-Hydroxyhexadecanoyl-CoA <=> H2O + trans-Hexadec-2-enoyl-CoA  (cytosol)
   Genes: ECSE_4132 or ECSE_2650

20. acetyl-CoA C-acetyltransferase, EC 2.3.1.9
   2 Acetyl-CoA <=> Acetoacetyl-CoA + CoA  (cytosol)
   Genes: ECSE_2651 or ECSE_4131

21. 3-hydroxyacyl-CoA dehydrogenase (acetoacetyl-CoA), EC 1.1.1.35
   Acetoacetyl-CoA + H+ + NADH <=> (S)-3-Hydroxybutanoyl-CoA + NAD+  (cytosol)
   Genes: ECSE_4132 or ECSE_2650

22. 3 hydroxyacyl CoA dehydrogenase acetoacetyl CoA, EC 1.1.1.35
   (S)-3-Hydroxybutanoyl-CoA + NAD+ => Acetoacetyl-CoA + H+ + NADH  (cytosol)
   Genes: ECSE_4132 or ECSE_2650

23. acetyl-CoA C-acyltransferase (butanoyl-CoA) (r), EC 2.3.1.16, 2.3.1.9
   Acetyl-CoA + Butanoyl-CoA <=> 3-Oxohexanoyl-CoA + CoA  (cytosol)
   Genes: ECSE_2651 or ECSE_4131

24. 3-hydroxyacyl-CoA dehydrogenase (3-oxohexanoyl-CoA), EC 1.1.1.211, 1.1.1.35
   3-Oxohexanoyl-CoA + H+ + NADH <=> (S)-3-Hydroxyhexanoyl-CoA + NAD+  (cytosol)
   Genes: ECSE_4132 or ECSE_2650

25. 3 hydroxyacyl CoA dehydrogenase 3 oxohexanoyl CoA, EC 1.1.1.211, 1.1.1.35
   (S)-3-Hydroxyhexanoyl-CoA + NAD+ => 3-Oxohexanoyl-CoA + H+ + NADH  (cytosol)
   Genes: ECSE_4132 or ECSE_2650

26. acetyl-CoA C-acyltransferase (hexanoyl-CoA) (r), EC 2.3.1.9
   Acetyl-CoA + Hexanoyl-CoA (n-C6:0CoA) <=> 3-Oxooctanoyl-CoA + CoA  (cytosol)
   Genes: ECSE_2651 or ECSE_4131

27. 3-hydroxyacyl-CoA dehydrogenase (3-oxooctanoyl-CoA), EC 1.1.1.211, 1.1.1.35
   3-Oxooctanoyl-CoA + H+ + NADH <=> (S)-3-Hydroxyoctanoyl-CoA + NAD+  (cytosol)
   Genes: ECSE_4132 or ECSE_2650

28. 3 hydroxyacyl CoA dehydrogenase 3 oxooctanoyl CoA, EC 1.1.1.211, 1.1.1.35
   (S)-3-Hydroxyoctanoyl-CoA + NAD+ => 3-Oxooctanoyl-CoA + H+ + NADH  (cytosol)
   Genes: ECSE_2650 or ECSE_4132

29. acetyl-CoA C-acyltransferase (octanoyl-CoA) (r), EC 2.3.1.16, 2.3.1.9
   Acetyl-CoA + Octanoyl-CoA (n-C8:0CoA) <=> 3-Oxodecanoyl-CoA + CoA  (cytosol)
   Genes: ECSE_2651 or ECSE_4131

30. 3-hydroxyacyl-CoA dehydrogenase (3-oxodecanoyl-CoA), EC 1.1.1.211, 1.1.1.35
   3-Oxodecanoyl-CoA + H+ + NADH <=> (S)-3-Hydroxydecanoyl-CoA + NAD+  (cytosol)
   Genes: ECSE_4132 or ECSE_2650

31. 3 hydroxyacyl CoA dehydrogenase 3 oxodecanoyl CoA, EC 1.1.1.211, 1.1.1.35
   (S)-3-Hydroxydecanoyl-CoA + NAD+ => 3-Oxodecanoyl-CoA + H+ + NADH  (cytosol)
   Genes: ECSE_4132 or ECSE_2650

32. acetyl-CoA C-acyltransferase (decanoyl-CoA) (r), EC 2.3.1.9
   Acetyl-CoA + Decanoyl-CoA (n-C10:0CoA) <=> 3-Oxododecanoyl-CoA + CoA  (cytosol)
   Genes: ECSE_2651 or ECSE_4131

33. 3-hydroxyacyl-CoA dehydrogenase (3-oxododecanoyl-CoA), EC 1.1.1.211, 1.1.1.35
   3-Oxododecanoyl-CoA + H+ + NADH <=> (S)-3-Hydroxydodecanoyl-CoA + NAD+  (cytosol)
   Genes: ECSE_4132 or ECSE_2650

34. 3 hydroxyacyl CoA dehydrogenase 3 oxododecanoyl CoA, EC 1.1.1.211, 1.1.1.35
   (S)-3-Hydroxydodecanoyl-CoA + NAD+ => 3-Oxododecanoyl-CoA + H+ + NADH  (cytosol)
   Genes: ECSE_4132 or ECSE_2650

35. acetyl-CoA C-acyltransferase (dodecanoyl-CoA) (r), EC 2.3.1.16, 2.3.1.9
   Acetyl-CoA + Dodecanoyl-CoA (n-C12:0CoA) <=> 3-Oxotetradecanoyl-CoA + CoA  (cytosol)
   Genes: ECSE_2651 or ECSE_4131

36. 3-hydroxyacyl-CoA dehydrogenase (3-oxotetradecanoyl-CoA), EC 1.1.1.211, 1.1.1.35
   3-Oxotetradecanoyl-CoA + H+ + NADH <=> (S)-3-Hydroxytetradecanoyl-CoA + NAD+  (cytosol)
   Genes: ECSE_4132 or ECSE_2650

37. 3 hydroxyacyl CoA dehydrogenase 3 oxotetradecanoyl CoA, EC 1.1.1.211, 1.1.1.35
   (S)-3-Hydroxytetradecanoyl-CoA + NAD+ => 3-Oxotetradecanoyl-CoA + H+ + NADH  (cytosol)
   Genes: ECSE_4132 or ECSE_2650

38. acetyl-CoA C-acyltransferase (tetradecanoyl-CoA) (r), EC 2.3.1.155, 2.3.1.16, 2.3.1.9
   Acetyl-CoA + Tetradecanoyl-CoA (n-C14:0CoA) <=> 3-Oxohexadecanoyl-CoA + CoA  (cytosol)
   Genes: ECSE_2651 or ECSE_4131

39. 3-hydroxyacyl-CoA dehydrogenase (3-oxohexadecanoyl-CoA), EC 1.1.1.211, 1.1.1.35
   3-Oxohexadecanoyl-CoA + H+ + NADH <=> (S)-3-Hydroxyhexadecanoyl-CoA + NAD+  (cytosol)
   Genes: ECSE_4132 or ECSE_2650

40. 3 hydroxyacyl CoA dehydrogenase 3 oxohexadecanoyl CoA, EC 1.1.1.211, 1.1.1.35
   (S)-3-Hydroxyhexadecanoyl-CoA + NAD+ => 3-Oxohexadecanoyl-CoA + H+ + NADH  (cytosol)
   Genes: ECSE_4132 or ECSE_2650

41. acetyl-CoA acyltransferase (hexadecanoyl-CoA), (r)
   3-Oxooctadecanoyl-CoA + CoA <=> Acetyl-CoA + Palmitoyl-CoA (n-C16:0CoA)  (cytosol)
   Genes: ECSE_2651 or ECSE_4131

42. acetyl-CoA carboxylase, EC 6.4.1.2
   Acetyl-CoA + ATP + Bicarbonate => ADP + H+ + Malonyl-CoA + Phosphate  (cytosol)
   Genes: ECSE_0184 and ECSE_2625 and ECSE_3536 and ECSE_3537

43. Malonyl-CoA-ACP transacylase, EC 2.3.1.-, 2.3.1.0, 2.3.1.39
   acyl carrier protein + Malonyl-CoA <=> CoA + Malonyl-[acyl-carrier protein]  (cytosol)
   Genes: ECSE_1158 and ECSE_1156

44. beta-ketoacyl-ACP synthase, EC 2.3.1.-, 2.3.1.179, 2.3.1.180
   Acetyl-ACP + H+ + Malonyl-[acyl-carrier protein] => acyl carrier protein + Acetoacetyl-ACP + CO2  (cytosol)
   Genes: ECSE_2632 or ECSE_1159

45. Acetyl-CoA ACP transacylase, EC 2.3.1.-, 2.3.1.179, 2.3.1.180
   acyl carrier protein + Acetyl-CoA <=> Acetyl-ACP + CoA  (cytosol)
   Genes: ECSE_1158 and ECSE_1155

46. beta-ketoacyl-ACP synthase (2), EC 2.3.1.180
   Acetyl-CoA + H+ + Malonyl-[acyl-carrier protein] => Acetoacetyl-ACP + CO2 + CoA  (cytosol)
   Genes: ECSE_1155

47. Malonyl-ACP decarboxylase, EC 2.3.1, 4.1.1.87
   H+ + Malonyl-[acyl-carrier protein] => Acetyl-ACP + CO2  (cytosol)
   Genes: ECSE_2632

48. 3-hydroxyacyl-CoA dehydrogenase (3-oxooctadecanoyl-CoA), peroxisomal, EC 1.1.1.35
   3-Oxooctadecanoyl-CoA + H+ + NADH <=> (S)-3-Hydroxyoctadecanoyl-CoA + NAD+  (cytosol)
   Genes: ECSE_4132 or ECSE_2650

49. 3 hydroxyacyl CoA dehydrogenase 3 oxooctadecanoyl CoA, EC 1.1.1.35
   (S)-3-Hydroxyoctadecanoyl-CoA + NAD+ => 3-Oxooctadecanoyl-CoA + H+ + NADH  (cytosol)
   Genes: ECSE_4132 or ECSE_2650

Genes: ECSE_2651, ECSE_4131, ECSE_0184, ECSE_2625, ECSE_3536, ECSE_3537, ECSE_0242, ECSE_1158, ECSE_1155, ECSE_4132, ECSE_2650, ECSE_2632, ECSE_1159, ECSE_1156